KBase model GCF_000463505.1: Streptomycin biosynthesis
Organism: Streptococcus anginosus C238
6 reactions and 6 genes.
The model file names no subsystems; reactions are grouped by the subsystem or pathway that their identifiers have in BiGG, VMH, KEGG or MetaCyc, so a group may be only a fragment of its pathway.

reaction | equation | compartment | EC | gene rule | PMID
dTTP:alpha-D-glucose-1-phosphate thymidylyltransferase | Glucose-1-phosphate + TTP <-> PPi + dTDPglucose | cytosol | 2.7.7.24 | SANR_RS03395 | -
dTDPglucose 4,6-hydro-lyase | dTDPglucose -> H2O + dTDP-4-oxo-6-deoxy-D-glucose | cytosol | 4.2.1.46 | SANR_RS03405 | -
dTDP-4-dehydro-6-deoxy-D-glucose 3,5-epimerase | dTDP-4-oxo-6-deoxy-D-glucose <-> dTDP-4-oxo-L-rhamnose | cytosol | 5.1.3.13 | SANR_RS03400 | -
dTDP-6-deoxy-L-mannose:NADP+ 4-oxidoreductase | NADP + dTDP-rhamnose <-> NADPH + H+ + dTDP-4-oxo-L-rhamnose | cytosol | 1.1.1.133 | SANR_RS03450 | -
1D-myo-Inositol 3-phosphate phosphohydrolase | H2O + Inositol 3-phosphate -> Phosphate + L-Inositol | cytosol | 3.1.3.25 | SANR_RS04325 | -
ATP:D-glucose 6-phosphotransferase | ATP + D-Glucose <-> ADP + H+ + D-glucose-6-phosphate | cytosol | 2.7.1.1, 2.7.1.2 | SANR_RS05730 | -